Pathway: Novobiocin biosynthesis - Mesorhizobium sp. AaZ16
KEGG pathway meaa00401
Organism: Mesorhizobium sp. AaZ16 (Prokaryotes > Bacteria > Alphaproteobacteria > Mesorhizobium)
Derived from the reference map by orthology, which does not show that the pathway is active here.
Class: Metabolism > Biosynthesis of other secondary metabolites

## Reactions
  L-Tyrosine <=> 3-(4-Hydroxyphenyl)pyruvate. L-Tyrosine + 2-Oxoglutarate <=> 3-(4-Hydroxyphenyl)pyruvate + L-Glutamate (R00734, EC 2.6.1.1, 2.6.1.9). Catalysed by aspartate aminotransferase: ACG873_17950; histidinol-phosphate aminotransferase: ACG873_06365, hisC (ACG873_08275), hisC (ACG873_20900).
  Prephenate => 3-(4-Hydroxyphenyl)pyruvate. Prephenate + NAD+ <=> 3-(4-Hydroxyphenyl)pyruvate + CO2 + NADH + H+ (R01728, EC 1.3.1.12). Catalysed by cyclohexadieny/prephenate dehydrogenase: ACG873_20895.
